Model Exported from COBRA Toolbox (duartetorreserick/Genome-scale_metabolic_reconstruction): Reactions with no subsystem (part 1 of 3)
Organism: an organism or community that the file does not name
318 reactions and 411 genes.

1. RXN-17121, EC 2.1.1.319
   a [protein]-L-arginine + 2 S-adenosyl-L-methionine => a [protein]-Nomega,Nomega-dimethyl-L-arginine + 2 S-adenosyl-L-homocysteine + 2 H+  (cytosol)
   Genes: G_PHVUL.002G105300 [PHVUL.002G105300] or G_PHVUL.004G172200 [PHVUL.004G172200] or G_PHVUL.005G024700 [PHVUL.005G024700] or G_PHVUL.009G198900 [PHVUL.009G198900] or G_PHVUL.009G099900 [PHVUL.009G099900] or G_PHVUL.009G248200 [PHVUL.009G248200] or G_PHVUL.003G001000 [PHVUL.003G001000] or G_PHVUL.003G105500 [PHVUL.003G105500]

2. RXN-16889, EC 2.1.1.321
   a [protein]-L-arginine + S-adenosyl-L-methionine <=> S-adenosyl-L-homocysteine + H+ + a [protein]-Nomega-methyl-L-arginine  (cytosol)
   Genes: G_PHVUL.011G027550 [PHVUL.011G027550] or G_PHVUL.006G006200 [PHVUL.006G006200] or G_PHVUL.003G105500 [PHVUL.003G105500] or G_PHVUL.003G001000 [PHVUL.003G001000] or G_PHVUL.009G248200 [PHVUL.009G248200] or G_PHVUL.009G099900 [PHVUL.009G099900] or G_PHVUL.009G198900 [PHVUL.009G198900] or G_PHVUL.005G024700 [PHVUL.005G024700] or G_PHVUL.004G172200 [PHVUL.004G172200] or G_PHVUL.002G105300 [PHVUL.002G105300]

3. RXN-16892
   S-adenosyl-L-methionine + a [protein]-Nomega-methyl-L-arginine <=> S-adenosyl-L-homocysteine + H+ + a [protein]-Nomega,N'omega-dimethyl-L-arginine  (cytosol)
   Genes: G_PHVUL.009G099900 [PHVUL.009G099900] or G_PHVUL.011G027550 [PHVUL.011G027550] or G_PHVUL.006G006200 [PHVUL.006G006200]

4. RXN-16891
   S-adenosyl-L-methionine + a [protein]-Nomega-methyl-L-arginine <=> a [protein]-Nomega,Nomega-dimethyl-L-arginine + S-adenosyl-L-homocysteine + H+  (cytosol)
   Genes: G_PHVUL.003G105500 [PHVUL.003G105500] or G_PHVUL.003G001000 [PHVUL.003G001000] or G_PHVUL.009G248200 [PHVUL.009G248200] or G_PHVUL.009G099900 [PHVUL.009G099900] or G_PHVUL.009G198900 [PHVUL.009G198900] or G_PHVUL.005G024700 [PHVUL.005G024700] or G_PHVUL.004G172200 [PHVUL.004G172200] or G_PHVUL.002G105300 [PHVUL.002G105300]

5. L-galactonolactone dehydrogenase, EC 1.3.2.3
   L-galactono-1,4-lactone + 4 an oxidized c-type cytochrome <=> 4 H+ + 4 a reduced c-type cytochrome + L-dehydro-ascorbate  (cytosol)
   Genes: G_PHVUL.007G247900 [PHVUL.007G247900]

6. RXN-13183-CPD-330/Cytochromes-C554-Ox//L-DEHYDRO-ASCORBATE/Cytochromes-C554-Red/PROTON.77.
   L-galactono-1,4-lactone + 4 an oxidized cytochrome c554 <=> 4 H+ + L-dehydro-ascorbate + 4 a reduced cytochrome c554  (cytosol)
   Genes: G_PHVUL.007G247900 [PHVUL.007G247900]

7. D-LACTATE-DEHYDROGENASE-CYTOCHROME-RXN-D-LACTATE/Cytochromes-C554-Ox//PYRUVATE/Cytochromes-C554-Red/PROTON.68.
   2 an oxidized cytochrome c554 + (R)-lactate <=> 2 H+ + pyruvate + 2 a reduced cytochrome c554  (cytosol)
   Genes: G_PHVUL.001G199000 [PHVUL.001G199000]

8. D-LACTATE-DEHYDROGENASE-CYTOCHROME-RXN-D-LACTATE/Oxidized-CycA1-cytochromes//PYRUVATE/Reduced-CycA1-cytochromes/PROTON.80.
   (R)-lactate + 2 an oxidized CycA1 cytochrome <=> 2 H+ + pyruvate + 2 a reduced CycA1 cytochrome  (cytosol)
   Genes: G_PHVUL.001G199000 [PHVUL.001G199000]

9. ORNITHINE--OXO-ACID-AMINOTRANSFERASE-RXN-L-ORNITHINE/PYRUVATE//L-ALPHA-ALANINE/L-GLUTAMATE_GAMMA-SEMIALDEHYDE.69.
   pyruvate + L-ornithine <=> L-glutamate-5-semialdehyde + L-alanine  (cytosol)
   Genes: G_PHVUL.002G180400 [PHVUL.002G180400]

10. ORNITHINE--OXO-ACID-AMINOTRANSFERASE-RXN-L-ORNITHINE/2-KETO-6-AMINO-CAPROATE//LYS/L-GLUTAMATE_GAMMA-SEMIALDEHYDE.72.
   L-ornithine + 6-amino-2-oxohexanoate <=> L-glutamate-5-semialdehyde + L-lysine  (cytosol)
   Genes: G_PHVUL.002G180400 [PHVUL.002G180400]

11. ORNITHINE--OXO-ACID-AMINOTRANSFERASE-RXN-L-ORNITHINE/CPD-479//MET/L-GLUTAMATE_GAMMA-SEMIALDEHYDE.56.
   L-ornithine + 4-(methylsulfanyl)-2-oxobutanoate <=> L-glutamate-5-semialdehyde + L-methionine  (cytosol)
   Genes: G_PHVUL.002G180400 [PHVUL.002G180400]

12. ORNITHINE--OXO-ACID-AMINOTRANSFERASE-RXN-L-ORNITHINE/PHENYL-PYRUVATE//PHE/L-GLUTAMATE_GAMMA-SEMIALDEHYDE.64.
   L-ornithine + 3-phenyl-2-oxopropanoate <=> L-glutamate-5-semialdehyde + L-phenylalanine  (cytosol)
   Genes: G_PHVUL.002G180400 [PHVUL.002G180400]

13. ORNITHINE--OXO-ACID-AMINOTRANSFERASE-RXN-L-ORNITHINE/2-KETOGLUTARATE//GLT/L-GLUTAMATE_GAMMA-SEMIALDEHYDE.64.
   2-oxoglutarate + L-ornithine <=> L-glutamate + L-glutamate-5-semialdehyde  (cytosol)
   Genes: G_PHVUL.002G180400 [PHVUL.002G180400]

14. RXN-12878
   H2O + L-glutamate + 2 an oxidized ferredoxin [iron-sulfur] cluster <=> 2 H+ + ammonium + 2-oxoglutarate + 2 a reduced ferredoxin [iron-sulfur] cluster  (cytosol)
   Genes: G_PHVUL.001G123900 [PHVUL.001G123900]

15. RXN-16837, EC 1.6.1.4
   H+ + NADH + 2 NADP+ + 2 a reduced ferredoxin [iron-sulfur] cluster <=> NAD+ + 2 NADPH + 2 an oxidized ferredoxin [iron-sulfur] cluster  (cytosol)
   Genes: G_PHVUL.003G072700 [PHVUL.003G072700]

16. RXN-9944, EC 1.8.7.2
   2 H+ + 2 a reduced ferredoxin [iron-sulfur] cluster + an oxidized thioredoxin => 2 an oxidized ferredoxin [iron-sulfur] cluster + a reduced thioredoxin  (cytosol)
   Genes: G_PHVUL.004G020500 [PHVUL.004G020500] or G_PHVUL.004G000400 [PHVUL.004G000400]

17. 1.8.4.14-RXN
   H2O + L-methionine + an oxidized thioredoxin <=> L-methionine-(R)-S-oxide + a reduced thioredoxin  (cytosol)
   Genes: G_PHVUL.011G173000 [PHVUL.011G173000]

18. zeaxanthin epoxidase, EC 1.14.15.21
   4 H+ + 2 oxygen + 4 a reduced ferredoxin [iron-sulfur] cluster + zeaxanthin => 2 H2O + violaxanthin + 4 an oxidized ferredoxin [iron-sulfur] cluster  (cytosol)
   Genes: G_PHVUL.002G018700 [PHVUL.002G018700] or G_PHVUL.L004437 [PHVUL.L004437] or G_PHVUL.011G214600 [PHVUL.011G214600] or G_PHVUL.003G243800 [PHVUL.003G243800]

19. violaxanthin de-epoxidase, EC 1.23.5.1
   2 H+ + violaxanthin + 2 L-ascorbate <=> 2 H2O + 2 L-dehydro-ascorbate + zeaxanthin  (cytosol)
   Genes: G_PHVUL.002G265800 [PHVUL.002G265800] or G_PHVUL.006G108200 [PHVUL.006G108200]

20. RXN-13183-CPD-330/Oxidized-cytochromes-C4//L-DEHYDRO-ASCORBATE/Reduced-cytochromes-C4/PROTON.83.
   L-galactono-1,4-lactone + 4 an oxidized cytochrome c4 <=> 4 H+ + L-dehydro-ascorbate + 4 a reduced cytochrome c4  (cytosol)
   Genes: G_PHVUL.007G247900 [PHVUL.007G247900]

21. RXN-13183-CPD-330/Oxidized-CycA1-cytochromes//L-DEHYDRO-ASCORBATE/Reduced-CycA1-cytochromes/PROTON.89.
   L-galactono-1,4-lactone + 4 an oxidized CycA1 cytochrome <=> 4 H+ + L-dehydro-ascorbate + 4 a reduced CycA1 cytochrome  (cytosol)
   Genes: G_PHVUL.007G247900 [PHVUL.007G247900]

22. D-LACTATE-DEHYDROGENASE-CYTOCHROME-RXN-D-LACTATE/Oxidized-cytochromes-C4//PYRUVATE/Reduced-cytochromes-C4/PROTON.74.
   (R)-lactate + 2 an oxidized cytochrome c4 <=> 2 H+ + pyruvate + 2 a reduced cytochrome c4  (cytosol)
   Genes: G_PHVUL.001G199000 [PHVUL.001G199000]

23. _1.18.1.2-RXN
   H+ + NADP+ + 2 a reduced ferredoxin [iron-sulfur] cluster => NADPH + 2 an oxidized ferredoxin [iron-sulfur] cluster  (cytosol)

24. 2OXOGLUTDECARB-RXN, EC 1.2.4.2
   H+ + 2-oxoglutarate + a [2-oxoglutarate dehydrogenase E2 protein] N6-lipoyl-L-lysine => CO2 + a [2-oxoglutarate dehydrogenase E2 protein] N6-S-succinyldihydrolipoyl-L-lysine  (cytosol)
   Genes: G_PHVUL.008G014400 [PHVUL.008G014400] or G_PHVUL.007G011400 [PHVUL.007G011400]

25. Biomass
   1420.46 H2O + 2.69447 ATP + 55.6881 beta-D-fructofuranose + 80.2328 sucrose + 85.753 L-glutamate + 1400 N-methylethanolamine phosphate + 44.967 beta-D-glucopyranose + 2.69447 GTP + 56.8168 GDP-beta-L-galactose + 9.24734 citrate + 22.7417 palmitate + 10.904 stearate + 1059.91 L-asparagine + 9.24497 L-valine + 3.27096 L-aspartate + 12.8692 glycine + 16.4207 (S)-malate + 2.69447 L-glutamine + 7.69693 L-phenylalanine + 2.67899 L-isoleucine + 19.0645 oleate + 10.4071 succinate + 21.0336 myo-inositol + 2.88841 L-proline + 5.73563 5-oxo-L-proline + 9.28434 L-serine + 4.5836 L-threonine + 66.5721 linoleate => 774.167 H+ + 32.4465 diphosphate + 56.8168 GDP  (cytosol)

26. ORNITHINE--OXO-ACID-AMINOTRANSFERASE-RXN-L-ORNITHINE/2-KETO-ISOVALERATE//VAL/L-GLUTAMATE_GAMMA-SEMIALDEHYDE.67.
   L-ornithine + 3-methyl-2-oxobutanoate <=> L-glutamate-5-semialdehyde + L-valine  (cytosol)
   Genes: G_PHVUL.002G180400 [PHVUL.002G180400]

27. ORNITHINE--OXO-ACID-AMINOTRANSFERASE-RXN-L-ORNITHINE/2-KETO-GLUTARAMATE//GLN/L-GLUTAMATE_GAMMA-SEMIALDEHYDE.67.
   L-ornithine + 2-oxoglutaramate <=> L-glutamate-5-semialdehyde + L-glutamine  (cytosol)
   Genes: G_PHVUL.002G180400 [PHVUL.002G180400]

28. ORNITHINE--OXO-ACID-AMINOTRANSFERASE-RXN-L-ORNITHINE/P-HYDROXY-PHENYLPYRUVATE//TYR/L-GLUTAMATE_GAMMA-SEMIALDEHYDE.73.
   L-ornithine + 3-(4-hydroxyphenyl)pyruvate <=> L-tyrosine + L-glutamate-5-semialdehyde  (cytosol)
   Genes: G_PHVUL.002G180400 [PHVUL.002G180400]

29. ORNITHINE--OXO-ACID-AMINOTRANSFERASE-RXN-L-ORNITHINE/GLYOX//GLY/L-GLUTAMATE_GAMMA-SEMIALDEHYDE.54.
   L-ornithine + glyoxylate <=> L-glutamate-5-semialdehyde + glycine  (cytosol)
   Genes: G_PHVUL.002G180400 [PHVUL.002G180400]

30. 4-aminobutanoate:glyoxylate aminotransferase, EC 2.6.1.96
   4-aminobutanoate + glyoxylate <=> succinate semialdehyde + glycine  (cytosol)
   Genes: G_PHVUL.011G024300 [PHVUL.011G024300]

31. RXN0-7188
   L-methionine + hydrogen peroxide => H2O + L-methionine-(R)-S-oxide  (cytosol)

32. ATP:1D-myo-inositol-1,4,5-trisphosphate 3,6-phosphotransferase, EC 2.7.1.151
   2 ATP + D-myo-inositol (1,4,5)-trisphosphate <=> 2 H+ + 2 ADP + D-myo-inositol 1,3,4,5,6-pentakisphosphate  (cytosol)
   Genes: G_PHVUL.011G214900 [PHVUL.011G214900]

33. RXN-14014-DELTA1-PIPERIDEINE-2-6-DICARBOXYLATE/NAD/WATER//CPD-14443/NADH/PROTON.70.
   H+ + NADH + (2S,4S)-4-hydroxy-2,3,4,5-tetrahydrodipicolinate => H2O + NAD+ + (S)-2,3,4,5-tetrahydrodipicolinate  (cytosol)
   Genes: G_PHVUL.010G108900 [PHVUL.010G108900] or G_PHVUL.007G066600 [PHVUL.007G066600] or G_PHVUL.001G003100 [PHVUL.001G003100]

34. GLUCOSE-1-PHOSPHAT-RXN-GLC-1-P/WATER//ALPHA-GLUCOSE/Pi.32.
   H2O + alpha-D-glucopyranose 1-phosphate => phosphate + alpha-D-glucopyranose  (cytosol)
   Genes: G_PHVUL.002G004200 [PHVUL.002G004200] or G_PHVUL.002G004300 [PHVUL.002G004300] or G_PHVUL.001G078300 [PHVUL.001G078300] or G_PHVUL.009G221900 [PHVUL.009G221900] or G_PHVUL.009G169900 [PHVUL.009G169900] or G_PHVUL.003G126200 [PHVUL.003G126200]

35. RXN-13470-CPD-14461/WATER//CPD-8097/ALPHA-GLUCOSE.40.
   H2O + esculin <=> alpha-D-glucopyranose + esculetin  (cytosol)

36. GLUCOKIN-RXN-ALPHA-GLUCOSE/ATP//GLC-6-P/ADP/PROTON.38.
   ATP + alpha-D-glucopyranose => H+ + ADP + beta-D-glucose 6-phosphate  (cytosol)
   Genes: G_PHVUL.003G231300 [PHVUL.003G231300] or G_PHVUL.011G023700 [PHVUL.011G023700] or G_PHVUL.001G007000 [PHVUL.001G007000] or G_PHVUL.002G034000 [PHVUL.002G034000]

37. RXN66-526-GLC-6-P/WATER//ALPHA-GLUCOSE/Pi.32.
   H2O + beta-D-glucose 6-phosphate => phosphate + alpha-D-glucopyranose  (cytosol)
   Genes: G_PHVUL.002G004200 [PHVUL.002G004200] or G_PHVUL.002G004300 [PHVUL.002G004300] or G_PHVUL.001G078300 [PHVUL.001G078300] or G_PHVUL.009G221900 [PHVUL.009G221900] or G_PHVUL.009G169900 [PHVUL.009G169900] or G_PHVUL.003G126200 [PHVUL.003G126200]

38. GLUCOKIN-RXN-ALPHA-GLUCOSE/ATP//ALPHA-GLC-6-P/ADP/PROTON.44.
   ATP + alpha-D-glucopyranose => H+ + ADP + alpha-D-glucose 6-phosphate  (cytosol)
   Genes: G_PHVUL.003G231300 [PHVUL.003G231300] or G_PHVUL.011G023700 [PHVUL.011G023700] or G_PHVUL.001G007000 [PHVUL.001G007000] or G_PHVUL.002G034000 [PHVUL.002G034000]

39. RXN66-526-ALPHA-GLC-6-P/WATER//ALPHA-GLUCOSE/Pi.38.
   H2O + alpha-D-glucose 6-phosphate => phosphate + alpha-D-glucopyranose  (cytosol)
   Genes: G_PHVUL.002G004200 [PHVUL.002G004200] or G_PHVUL.002G004300 [PHVUL.002G004300] or G_PHVUL.001G078300 [PHVUL.001G078300] or G_PHVUL.009G221900 [PHVUL.009G221900] or G_PHVUL.009G169900 [PHVUL.009G169900] or G_PHVUL.003G126200 [PHVUL.003G126200]

40. RXN-9603-NDP-alpha-D-glucoses/ALPHA-GLUCOSE//TREHALOSE/Nucleoside-Diphosphates/PROTON.77.
   alpha-D-glucopyranose + an NDP-alpha-D-glucose <=> H+ + a nucleoside diphosphate + alpha,alpha-trehalose  (cytosol)
   Genes: G_PHVUL.009G060600 [PHVUL.009G060600]

41. RXN-6222-NDP-glucoses/BETA-D-FRUCTOSE//Nucleoside-Diphosphates/SUCROSE/PROTON.69.
   beta-D-fructofuranose + a nucleoside diphosphate-glucose <=> H+ + a nucleoside diphosphate + sucrose  (cytosol)
   Genes: G_PHVUL.003G127500 [PHVUL.003G127500] or G_PHVUL.009G223800 [PHVUL.009G223800] or G_PHVUL.009G250800 [PHVUL.009G250800] or G_PHVUL.008G241300 [PHVUL.008G241300] or G_PHVUL.004G142800 [PHVUL.004G142800] or G_PHVUL.001G209600 [PHVUL.001G209600] or G_PHVUL.006G087300 [PHVUL.006G087300]

42. RXN-9603-NDP-alpha-D-glucoses/GLC//TREHALOSE/Nucleoside-Diphosphates/PROTON.67.
   beta-D-glucopyranose + an NDP-alpha-D-glucose <=> H+ + a nucleoside diphosphate + alpha,alpha-trehalose  (cytosol)
   Genes: G_PHVUL.009G060600 [PHVUL.009G060600]

43. RXN-6222-NDP-glucoses/CPD-10723//Nucleoside-Diphosphates/SUCROSE/PROTON.63.
   a nucleoside diphosphate-glucose + alpha-D-fructofuranose <=> H+ + a nucleoside diphosphate + sucrose  (cytosol)
   Genes: G_PHVUL.003G127500 [PHVUL.003G127500] or G_PHVUL.009G223800 [PHVUL.009G223800] or G_PHVUL.009G250800 [PHVUL.009G250800] or G_PHVUL.008G241300 [PHVUL.008G241300] or G_PHVUL.004G142800 [PHVUL.004G142800] or G_PHVUL.001G209600 [PHVUL.001G209600] or G_PHVUL.006G087300 [PHVUL.006G087300]

44. RXN-6222-ADP-D-GLUCOSE/CPD-10723//DGDP/SUCROSE/PROTON.45.
   ADP-alpha-D-glucose + alpha-D-fructofuranose <=> H+ + sucrose + dGDP  (cytosol)
   Genes: G_PHVUL.003G127500 [PHVUL.003G127500] or G_PHVUL.009G223800 [PHVUL.009G223800] or G_PHVUL.009G250800 [PHVUL.009G250800] or G_PHVUL.008G241300 [PHVUL.008G241300] or G_PHVUL.004G142800 [PHVUL.004G142800] or G_PHVUL.001G209600 [PHVUL.001G209600] or G_PHVUL.006G087300 [PHVUL.006G087300]

45. RXN-6222-ADP-D-GLUCOSE/Fructofuranose//DGDP/SUCROSE/PROTON.50.
   ADP-alpha-D-glucose + D-fructofuranose <=> H+ + sucrose + dGDP  (cytosol)
   Genes: G_PHVUL.003G127500 [PHVUL.003G127500] or G_PHVUL.009G223800 [PHVUL.009G223800] or G_PHVUL.009G250800 [PHVUL.009G250800] or G_PHVUL.008G241300 [PHVUL.008G241300] or G_PHVUL.004G142800 [PHVUL.004G142800] or G_PHVUL.001G209600 [PHVUL.001G209600] or G_PHVUL.006G087300 [PHVUL.006G087300]

46. RXN-9603-ADP-D-GLUCOSE/Glucopyranose//TREHALOSE/DGDP/PROTON.51.
   D-glucopyranose + ADP-alpha-D-glucose <=> H+ + alpha,alpha-trehalose + dGDP  (cytosol)
   Genes: G_PHVUL.009G060600 [PHVUL.009G060600]

47. RXN-9603-ADP-D-GLUCOSE/GLC//TREHALOSE/DGDP/PROTON.41.
   beta-D-glucopyranose + ADP-alpha-D-glucose <=> H+ + alpha,alpha-trehalose + dGDP  (cytosol)
   Genes: G_PHVUL.009G060600 [PHVUL.009G060600]

48. RXN-6222-ADP-D-GLUCOSE/BETA-D-FRUCTOSE//DGDP/SUCROSE/PROTON.51.
   beta-D-fructofuranose + ADP-alpha-D-glucose <=> H+ + sucrose + dGDP  (cytosol)
   Genes: G_PHVUL.003G127500 [PHVUL.003G127500] or G_PHVUL.009G223800 [PHVUL.009G223800] or G_PHVUL.009G250800 [PHVUL.009G250800] or G_PHVUL.008G241300 [PHVUL.008G241300] or G_PHVUL.004G142800 [PHVUL.004G142800] or G_PHVUL.001G209600 [PHVUL.001G209600] or G_PHVUL.006G087300 [PHVUL.006G087300]

49. RXN-9603-ADP-D-GLUCOSE/ALPHA-GLUCOSE//TREHALOSE/DGDP/PROTON.51.
   alpha-D-glucopyranose + ADP-alpha-D-glucose <=> H+ + alpha,alpha-trehalose + dGDP  (cytosol)
   Genes: G_PHVUL.009G060600 [PHVUL.009G060600]

50. RXN-9613-CPD-12575/GLC//TREHALOSE/UDP/PROTON.36.
   UDP-alpha-D-glucose + beta-D-glucopyranose <=> H+ + UDP + alpha,alpha-trehalose  (cytosol)
   Genes: G_PHVUL.010G151400 [PHVUL.010G151400]

51. RXN-9613-CPD-12575/ALPHA-GLUCOSE//TREHALOSE/UDP/PROTON.46.
   UDP-alpha-D-glucose + alpha-D-glucopyranose <=> H+ + UDP + alpha,alpha-trehalose  (cytosol)
   Genes: G_PHVUL.010G151400 [PHVUL.010G151400]

52. 3.2.1.48-RXN-SUCROSE/WATER//BETA-D-FRUCTOSE/GLC.35.
   H2O + sucrose => beta-D-fructofuranose + beta-D-glucopyranose  (cytosol)
   Genes: G_PHVUL.007G091300 [PHVUL.007G091300] or G_PHVUL.007G203100 [PHVUL.007G203100] or G_PHVUL.001G224200 [PHVUL.001G224200] or G_PHVUL.002G266600 [PHVUL.002G266600]

53. GLUCOKIN-RXN-GLC/ATP//ALPHA-GLC-6-P/ADP/PROTON.34.
   ATP + beta-D-glucopyranose => H+ + ADP + alpha-D-glucose 6-phosphate  (cytosol)
   Genes: G_PHVUL.003G231300 [PHVUL.003G231300] or G_PHVUL.011G023700 [PHVUL.011G023700] or G_PHVUL.001G007000 [PHVUL.001G007000] or G_PHVUL.002G034000 [PHVUL.002G034000]

54. RXN-16998-ALPHA-GLUCOSE-16-BISPHOSPHATE/Phosphoglucomutase//ALPHA-GLC-6-P/Phosphorylated-phosphoglucomutase.98.
   alpha-glucose 1,6-bisphosphate + a phosphoglucomutase <=> alpha-D-glucose 6-phosphate + a phosphorylated phosphoglucomutase  (cytosol)
   Genes: G_PHVUL.007G064900 [PHVUL.007G064900] or G_PHVUL.007G094900 [PHVUL.007G094900] or G_PHVUL.002G318400 [PHVUL.002G318400] or G_PHVUL.002G096000 [PHVUL.002G096000]

55. PHOSPHOGLUCMUT-RXN-GLC-1-P//ALPHA-GLC-6-P.23.
   alpha-D-glucopyranose 1-phosphate <=> alpha-D-glucose 6-phosphate  (cytosol)
   Genes: G_PHVUL.002G096000 [PHVUL.002G096000] or G_PHVUL.002G318400 [PHVUL.002G318400] or G_PHVUL.007G094900 [PHVUL.007G094900] or G_PHVUL.007G064900 [PHVUL.007G064900]

56. MYO-INOSITOL-1-PHOSPHATE-SYNTHASE-RXN-ALPHA-GLC-6-P//1-L-MYO-INOSITOL-1-P.36.
   alpha-D-glucose 6-phosphate => 1D-myo-inositol 3-monophosphate  (cytosol)
   Genes: G_PHVUL.001G251000 [PHVUL.001G251000] or G_PHVUL.002G261700 [PHVUL.002G261700]

57. TREHALOSE6PSYN-RXN-CPD-12575/ALPHA-GLC-6-P//TREHALOSE-6P/UDP/PROTON.49.
   UDP-alpha-D-glucose + alpha-D-glucose 6-phosphate <=> H+ + UDP + alpha,alpha-trehalose 6-phosphate  (cytosol)
   Genes: G_PHVUL.003G016300 [PHVUL.003G016300] or G_PHVUL.003G150400 [PHVUL.003G150400] or G_PHVUL.003G053000 [PHVUL.003G053000] or G_PHVUL.003G198800 [PHVUL.003G198800] or G_PHVUL.009G180300 [PHVUL.009G180300] or G_PHVUL.005G076500 [PHVUL.005G076500] or G_PHVUL.011G170300 [PHVUL.011G170300] or G_PHVUL.011G127700 [PHVUL.011G127700] or G_PHVUL.007G031800 [PHVUL.007G031800] or G_PHVUL.002G072400 [PHVUL.002G072400] or G_PHVUL.002G243600 [PHVUL.002G243600] or G_PHVUL.002G102300 [PHVUL.002G102300]

58. TREHALOSE6PSYN-RXN-CPD-12575/GLC-6-P//TREHALOSE-6P/UDP/PROTON.43.
   UDP-alpha-D-glucose + beta-D-glucose 6-phosphate <=> H+ + UDP + alpha,alpha-trehalose 6-phosphate  (cytosol)
   Genes: G_PHVUL.003G016300 [PHVUL.003G016300] or G_PHVUL.003G150400 [PHVUL.003G150400] or G_PHVUL.003G053000 [PHVUL.003G053000] or G_PHVUL.003G198800 [PHVUL.003G198800] or G_PHVUL.009G180300 [PHVUL.009G180300] or G_PHVUL.005G076500 [PHVUL.005G076500] or G_PHVUL.011G170300 [PHVUL.011G170300] or G_PHVUL.011G127700 [PHVUL.011G127700] or G_PHVUL.007G031800 [PHVUL.007G031800] or G_PHVUL.002G072400 [PHVUL.002G072400] or G_PHVUL.002G243600 [PHVUL.002G243600] or G_PHVUL.002G102300 [PHVUL.002G102300]

59. RXN66-526-ALPHA-GLC-6-P/WATER//GLC/Pi.28.
   H2O + alpha-D-glucose 6-phosphate => phosphate + beta-D-glucopyranose  (cytosol)
   Genes: G_PHVUL.002G004200 [PHVUL.002G004200] or G_PHVUL.002G004300 [PHVUL.002G004300] or G_PHVUL.001G078300 [PHVUL.001G078300] or G_PHVUL.009G221900 [PHVUL.009G221900] or G_PHVUL.009G169900 [PHVUL.009G169900] or G_PHVUL.003G126200 [PHVUL.003G126200]

60. 1.1.99.28-RXN-CPD-15382/GLC//GLC-D-LACTONE/SORBITOL.38.
   beta-D-glucopyranose + keto-D-fructose <=> D-glucono-1,5-lactone + D-sorbitol  (cytosol)
   Genes: G_PHVUL.005G150400 [PHVUL.005G150400]

61. 1.1.99.28-RXN-CPD-15382/ALPHA-GLUCOSE//GLC-D-LACTONE/SORBITOL.48.
   alpha-D-glucopyranose + keto-D-fructose <=> D-glucono-1,5-lactone + D-sorbitol  (cytosol)
   Genes: G_PHVUL.005G150400 [PHVUL.005G150400]

62. AMYLOMALT-RXN-MALTOTETRAOSE/GLC//MALTOTRIOSE/CPD-15717.41.
   beta-D-glucopyranose + maltotetraose <=> beta-maltose + maltotriose  (cytosol)
   Genes: G_PHVUL.009G139500 [PHVUL.009G139500] or G_PHVUL.001G117700 [PHVUL.001G117700]

63. AMYLOMALT-RXN-MALTOTETRAOSE/Glucopyranose//MALTOTRIOSE/CPD-15717.51.
   D-glucopyranose + maltotetraose <=> beta-maltose + maltotriose  (cytosol)
   Genes: G_PHVUL.009G139500 [PHVUL.009G139500] or G_PHVUL.001G117700 [PHVUL.001G117700]

64. AMYLOMALT-RXN-MALTOTETRAOSE/ALPHA-GLUCOSE//MALTOTRIOSE/CPD-15717.51.
   alpha-D-glucopyranose + maltotetraose <=> beta-maltose + maltotriose  (cytosol)
   Genes: G_PHVUL.009G139500 [PHVUL.009G139500] or G_PHVUL.001G117700 [PHVUL.001G117700]

65. AMYLOMALT-RXN-MALTOTETRAOSE/GLC//MALTOTRIOSE/MALTOSE.39.
   beta-D-glucopyranose + maltotetraose <=> maltotriose + maltose  (cytosol)
   Genes: G_PHVUL.009G139500 [PHVUL.009G139500] or G_PHVUL.001G117700 [PHVUL.001G117700]

66. AMYLOMALT-RXN-MALTOTETRAOSE/ALPHA-GLUCOSE//MALTOTRIOSE/MALTOSE.49.
   alpha-D-glucopyranose + maltotetraose <=> maltotriose + maltose  (cytosol)
   Genes: G_PHVUL.009G139500 [PHVUL.009G139500] or G_PHVUL.001G117700 [PHVUL.001G117700]

67. GLUCOKIN-RXN-GLC/ATP//D-glucopyranose-6-phosphate/ADP/PROTON.48.
   ATP + beta-D-glucopyranose => H+ + ADP + D-glucopyranose 6-phosphate  (cytosol)
   Genes: G_PHVUL.003G231300 [PHVUL.003G231300] or G_PHVUL.011G023700 [PHVUL.011G023700] or G_PHVUL.001G007000 [PHVUL.001G007000] or G_PHVUL.002G034000 [PHVUL.002G034000]

68. RXN66-526-D-glucopyranose-6-phosphate/WATER//ALPHA-GLUCOSE/Pi.52.
   H2O + D-glucopyranose 6-phosphate => phosphate + alpha-D-glucopyranose  (cytosol)
   Genes: G_PHVUL.002G004200 [PHVUL.002G004200] or G_PHVUL.002G004300 [PHVUL.002G004300] or G_PHVUL.001G078300 [PHVUL.001G078300] or G_PHVUL.009G221900 [PHVUL.009G221900] or G_PHVUL.009G169900 [PHVUL.009G169900] or G_PHVUL.003G126200 [PHVUL.003G126200]

69. GLUCOKIN-RXN-ALPHA-GLUCOSE/ATP//D-glucopyranose-6-phosphate/ADP/PROTON.58.
   ATP + alpha-D-glucopyranose => H+ + ADP + D-glucopyranose 6-phosphate  (cytosol)
   Genes: G_PHVUL.003G231300 [PHVUL.003G231300] or G_PHVUL.011G023700 [PHVUL.011G023700] or G_PHVUL.001G007000 [PHVUL.001G007000] or G_PHVUL.002G034000 [PHVUL.002G034000]

70. RXN66-526-D-glucopyranose-6-phosphate/WATER//GLC/Pi.42.
   H2O + D-glucopyranose 6-phosphate => phosphate + beta-D-glucopyranose  (cytosol)
   Genes: G_PHVUL.002G004200 [PHVUL.002G004200] or G_PHVUL.002G004300 [PHVUL.002G004300] or G_PHVUL.001G078300 [PHVUL.001G078300] or G_PHVUL.009G221900 [PHVUL.009G221900] or G_PHVUL.009G169900 [PHVUL.009G169900] or G_PHVUL.003G126200 [PHVUL.003G126200]

71. GLUCOKIN-RXN-GLC/ATP//GLC-6-P/ADP/PROTON.28.
   ATP + beta-D-glucopyranose => H+ + ADP + beta-D-glucose 6-phosphate  (cytosol)
   Genes: G_PHVUL.003G231300 [PHVUL.003G231300] or G_PHVUL.011G023700 [PHVUL.011G023700] or G_PHVUL.001G007000 [PHVUL.001G007000] or G_PHVUL.002G034000 [PHVUL.002G034000]

72. RXN66-526-GLC-6-P/WATER//GLC/Pi.22.
   H2O + beta-D-glucose 6-phosphate => phosphate + beta-D-glucopyranose  (cytosol)
   Genes: G_PHVUL.002G004200 [PHVUL.002G004200] or G_PHVUL.002G004300 [PHVUL.002G004300] or G_PHVUL.001G078300 [PHVUL.001G078300] or G_PHVUL.009G221900 [PHVUL.009G221900] or G_PHVUL.009G169900 [PHVUL.009G169900] or G_PHVUL.003G126200 [PHVUL.003G126200]

73. RXN-13470-CPD-14461/WATER//CPD-8097/GLC.30.
   H2O + esculin <=> beta-D-glucopyranose + esculetin  (cytosol)

74. PGLUCISOM-RXN-GLC-6-P//FRUCTOSE-6P.21.
   beta-D-glucose 6-phosphate <=> beta-D-fructofuranose 6-phosphate  (cytosol)
   Genes: G_PHVUL.009G057500 [PHVUL.009G057500] or G_PHVUL.009G143550 [PHVUL.009G143550] or G_PHVUL.008G180200 [PHVUL.008G180200] or G_PHVUL.004G023500 [PHVUL.004G023500]

75. MANNPISOM-RXN-MANNOSE-6P//FRUCTOSE-6P.24.
   alpha-D-mannopyranose 6-phosphate <=> beta-D-fructofuranose 6-phosphate  (cytosol)
   Genes: G_PHVUL.008G006200 [PHVUL.008G006200]

76. SORB6PDEHYDROG-RXN-D-SORBITOL-6-P/NAD//FRUCTOSE-6P/NADH/PROTON.44.
   NAD+ + D-sorbitol 6-phosphate <=> H+ + NADH + beta-D-fructofuranose 6-phosphate  (cytosol)
   Genes: G_PHVUL.004G122700 [PHVUL.004G122700]

77. 2.7.1.90-RXN
   diphosphate + beta-D-fructofuranose 6-phosphate => H+ + phosphate + beta-D-fructose 1,6-bisphosphate  (cytosol)
   Genes: G_PHVUL.003G009600 [PHVUL.003G009600] or G_PHVUL.003G082000 [PHVUL.003G082000] or G_PHVUL.008G128600 [PHVUL.008G128600] or G_PHVUL.004G111200 [PHVUL.004G111200] or G_PHVUL.006G145300 [PHVUL.006G145300]

78. PGLUCISOM-RXN-ALPHA-GLC-6-P//FRUCTOSE-6P.27.
   alpha-D-glucose 6-phosphate <=> beta-D-fructofuranose 6-phosphate  (cytosol)
   Genes: G_PHVUL.009G057500 [PHVUL.009G057500] or G_PHVUL.009G143550 [PHVUL.009G143550] or G_PHVUL.008G180200 [PHVUL.008G180200] or G_PHVUL.004G023500 [PHVUL.004G023500]

79. MANNPISOM-RXN-CPD-15711//FRUCTOSE-6P.23.
   beta-D-mannopyranose 6-phosphate <=> beta-D-fructofuranose 6-phosphate  (cytosol)
   Genes: G_PHVUL.008G006200 [PHVUL.008G006200]

80. MYO-INOSITOL-1-PHOSPHATE-SYNTHASE-RXN-GLC-6-P//1-L-MYO-INOSITOL-1-P.30.
   beta-D-glucose 6-phosphate => 1D-myo-inositol 3-monophosphate  (cytosol)
   Genes: G_PHVUL.001G251000 [PHVUL.001G251000] or G_PHVUL.002G261700 [PHVUL.002G261700]

81. GLU6PDEHYDROG-RXN-GLC-6-P/NADP//D-6-P-GLUCONO-DELTA-LACTONE/NADPH/PROTON.55.
   NADP+ + beta-D-glucose 6-phosphate => H+ + NADPH + 6-phospho D-glucono-1,5-lactone  (cytosol)
   Genes: G_PHVUL.010G143200 [PHVUL.010G143200] or G_PHVUL.008G016900 [PHVUL.008G016900] or G_PHVUL.008G148700 [PHVUL.008G148700] or G_PHVUL.004G057000 [PHVUL.004G057000] or G_PHVUL.001G223300 [PHVUL.001G223300]

82. RXN66-526-GLC-6-P/WATER//Glucopyranose/Pi.32.
   H2O + beta-D-glucose 6-phosphate => phosphate + D-glucopyranose  (cytosol)
   Genes: G_PHVUL.002G004200 [PHVUL.002G004200] or G_PHVUL.002G004300 [PHVUL.002G004300] or G_PHVUL.001G078300 [PHVUL.001G078300] or G_PHVUL.009G221900 [PHVUL.009G221900] or G_PHVUL.009G169900 [PHVUL.009G169900] or G_PHVUL.003G126200 [PHVUL.003G126200]

83. GLUCOKIN-RXN-Glucopyranose/ATP//ALPHA-GLC-6-P/ADP/PROTON.44.
   ATP + D-glucopyranose => H+ + ADP + alpha-D-glucose 6-phosphate  (cytosol)
   Genes: G_PHVUL.003G231300 [PHVUL.003G231300] or G_PHVUL.011G023700 [PHVUL.011G023700] or G_PHVUL.001G007000 [PHVUL.001G007000] or G_PHVUL.002G034000 [PHVUL.002G034000]

84. RXN66-526-ALPHA-GLC-6-P/WATER//Glucopyranose/Pi.38.
   H2O + alpha-D-glucose 6-phosphate => phosphate + D-glucopyranose  (cytosol)
   Genes: G_PHVUL.002G004200 [PHVUL.002G004200] or G_PHVUL.002G004300 [PHVUL.002G004300] or G_PHVUL.001G078300 [PHVUL.001G078300] or G_PHVUL.009G221900 [PHVUL.009G221900] or G_PHVUL.009G169900 [PHVUL.009G169900] or G_PHVUL.003G126200 [PHVUL.003G126200]

85. GLUCOKIN-RXN-Glucopyranose/ATP//GLC-6-P/ADP/PROTON.38.
   ATP + D-glucopyranose => H+ + ADP + beta-D-glucose 6-phosphate  (cytosol)
   Genes: G_PHVUL.003G231300 [PHVUL.003G231300] or G_PHVUL.011G023700 [PHVUL.011G023700] or G_PHVUL.001G007000 [PHVUL.001G007000] or G_PHVUL.002G034000 [PHVUL.002G034000]

86. RXN-16998-ALPHA-GLUCOSE-16-BISPHOSPHATE/Phosphoglucomutase//GLC-6-P/Phosphorylated-phosphoglucomutase.92.
   alpha-glucose 1,6-bisphosphate + a phosphoglucomutase <=> beta-D-glucose 6-phosphate + a phosphorylated phosphoglucomutase  (cytosol)
   Genes: G_PHVUL.007G064900 [PHVUL.007G064900] or G_PHVUL.007G094900 [PHVUL.007G094900] or G_PHVUL.002G318400 [PHVUL.002G318400] or G_PHVUL.002G096000 [PHVUL.002G096000]

87. PHOSPHOGLUCMUT-RXN-GLC-1-P//GLC-6-P.17.
   alpha-D-glucopyranose 1-phosphate <=> beta-D-glucose 6-phosphate  (cytosol)
   Genes: G_PHVUL.002G096000 [PHVUL.002G096000] or G_PHVUL.002G318400 [PHVUL.002G318400] or G_PHVUL.007G094900 [PHVUL.007G094900] or G_PHVUL.007G064900 [PHVUL.007G064900]

88. RXN-16998
   alpha-glucose 1,6-bisphosphate + a phosphoglucomutase <=> D-glucopyranose 6-phosphate + a phosphorylated phosphoglucomutase  (cytosol)
   Genes: G_PHVUL.007G064900 [PHVUL.007G064900] or G_PHVUL.007G094900 [PHVUL.007G094900] or G_PHVUL.002G318400 [PHVUL.002G318400] or G_PHVUL.002G096000 [PHVUL.002G096000]

89. RXN-16997
   alpha-D-glucopyranose 1-phosphate + a phosphorylated phosphoglucomutase <=> alpha-glucose 1,6-bisphosphate + a phosphoglucomutase  (cytosol)
   Genes: G_PHVUL.007G064900 [PHVUL.007G064900] or G_PHVUL.007G094900 [PHVUL.007G094900] or G_PHVUL.002G318400 [PHVUL.002G318400] or G_PHVUL.002G096000 [PHVUL.002G096000]

90. GLU6PDEHYDROG-RXN-ALPHA-GLC-6-P/NADP//D-6-P-GLUCONO-DELTA-LACTONE/NADPH/PROTON.61.
   alpha-D-glucose 6-phosphate + NADP+ => H+ + NADPH + 6-phospho D-glucono-1,5-lactone  (cytosol)
   Genes: G_PHVUL.010G143200 [PHVUL.010G143200] or G_PHVUL.008G016900 [PHVUL.008G016900] or G_PHVUL.008G148700 [PHVUL.008G148700] or G_PHVUL.004G057000 [PHVUL.004G057000] or G_PHVUL.001G223300 [PHVUL.001G223300]

91. 3.2.1.48-RXN-SUCROSE/WATER//BETA-D-FRUCTOSE/ALPHA-GLUCOSE.45.
   H2O + sucrose => beta-D-fructofuranose + alpha-D-glucopyranose  (cytosol)
   Genes: G_PHVUL.007G091300 [PHVUL.007G091300] or G_PHVUL.007G203100 [PHVUL.007G203100] or G_PHVUL.001G224200 [PHVUL.001G224200] or G_PHVUL.002G266600 [PHVUL.002G266600]

92. RXN-4705-CPD-4563/WATER//BIOCHANIN-A/GLC/PROTON.39.
   H2O + biochanin A-7-O-glucoside => H+ + beta-D-glucopyranose + biochanin-A  (cytosol)

93. GLUCOSE-1-PHOSPHAT-RXN-GLC-1-P/WATER//GLC/Pi.22.
   H2O + alpha-D-glucopyranose 1-phosphate => phosphate + beta-D-glucopyranose  (cytosol)
   Genes: G_PHVUL.002G004200 [PHVUL.002G004200] or G_PHVUL.002G004300 [PHVUL.002G004300] or G_PHVUL.001G078300 [PHVUL.001G078300] or G_PHVUL.009G221900 [PHVUL.009G221900] or G_PHVUL.009G169900 [PHVUL.009G169900] or G_PHVUL.003G126200 [PHVUL.003G126200]

94. 15-OXOPROSTAGLANDIN-13-REDUCTASE-RXN-ALPHA-HYDROXY-915-DIOXOPROSTANOATE/NAD//HYDROXY-915-DIOXOPROSTA-13-ENOATE/NADH/PROTON.86.
   NAD+ + (5Z)-(15S)-11-alpha-hydroxy-9,15-dioxoprostanoate <=> H+ + NADH + 15-dehydro-prostaglandin E2  (cytosol)
   Genes: G_PHVUL.003G295600 [PHVUL.003G295600]

95. 15-OXOPROSTAGLANDIN-13-REDUCTASE-RXN-ALPHA-HYDROXY-915-DIOXOPROSTANOATE/NADP//HYDROXY-915-DIOXOPROSTA-13-ENOATE/NADPH/PROTON.88.
   NADP+ + (5Z)-(15S)-11-alpha-hydroxy-9,15-dioxoprostanoate <=> H+ + NADPH + 15-dehydro-prostaglandin E2  (cytosol)
   Genes: G_PHVUL.003G295600 [PHVUL.003G295600]

96. RXN-11811
   H+ + ammonia <=> ammonium  (cytosol)

97. RXN-17900
   ammonium + phosphoribulosylformimino-AICAR-phosphate => H+ + H2O + 5-amino-1-(5-phospho-D-ribosyl)imidazole-4-carboxamide + D-erythro-imidazole-glycerol-phosphate  (cytosol)
   Genes: G_PHVUL.006G046400 [PHVUL.006G046400]

98. RXN-10454
   (-)-jasmonoyl-L-isoleucine => (+)-7-epi-jasmonoyl-L-isoleucine  (cytosol)

99. RXN-18484, EC 3.5.1.127
   H2O + (+)-7-epi-jasmonoyl-L-isoleucine => L-isoleucine + (+)-7-epi-jasmonate  (cytosol)
   Genes: G_PHVUL.005G161700 [PHVUL.005G161700] or G_PHVUL.009G127200 [PHVUL.009G127200] or G_PHVUL.003G055600 [PHVUL.003G055600] or G_PHVUL.010G142600 [PHVUL.010G142600] or G_PHVUL.010G142700 [PHVUL.010G142700]

100. _1.14.13.117-RXN
   2 NADPH + 2 oxygen + L-isoleucine => H2O + 2 NADP+ + CO2 + (1E,2S)-2-methylbutanal oxime  (cytosol)

101. RXN-10430
   ATP + (indol-3-yl)acetate + L-isoleucine => H+ + AMP + diphosphate + IAA-Ile  (cytosol)

102. RXN00001
   H2O + IAA-Ile => (indol-3-yl)acetate + L-isoleucine  (cytosol)

103. RXN-2962-S-HYDROXYMETHYLGLUTATHIONE/NADP//CPD-548/NADPH/PROTON.54.
   NADP+ + S-(hydroxymethyl)glutathione => H+ + NADPH + S-formylglutathione  (cytosol)
   Genes: G_PHVUL.007G154200 [PHVUL.007G154200] or G_PHVUL.001G167100 [PHVUL.001G167100]

104. NUCLEOTIDE-PYROPHOSPHATASE-RXN-CTP/WATER//CMP/PPI/PROTON.26.
   H2O + CTP <=> H+ + diphosphate + CMP  (cytosol)
   Genes: G_PHVUL.003G210800 [PHVUL.003G210800] or G_PHVUL.011G014800 [PHVUL.011G014800] or G_PHVUL.004G176900 [PHVUL.004G176900] or G_PHVUL.007G236950 [PHVUL.007G236950] or G_PHVUL.002G303900 [PHVUL.002G303900]

105. ENOYL-ACP-REDUCT-NADPH-RXN-Stearoyl-ACPs/NADP//NADPH/Octadec-2-enoyl-ACPs/PROTON.54.
   H+ + a (2E)-octadec-2-enoyl-[acp] + NADPH => NADP+ + a stearoyl-[acp]  (cytosol)
   Genes: G_PHVUL.L001386 [PHVUL.L001386]

106. ESTRADIOL-17-BETA-DEHYDROGENASE-RXN-CPD-352/NADP//ESTRONE/NADPH/PROTON.35.
   NADP+ + 17beta-estradiol <=> H+ + NADPH + estrone  (cytosol)
   Genes: G_PHVUL.002G285200 [PHVUL.002G285200] or G_PHVUL.002G285000 [PHVUL.002G285000] or G_PHVUL.002G285100 [PHVUL.002G285100]

107. ESTRADIOL-17-BETA-DEHYDROGENASE-RXN-CPD-352/NAD//ESTRONE/NADH/PROTON.33.
   NAD+ + 17beta-estradiol <=> H+ + NADH + estrone  (cytosol)
   Genes: G_PHVUL.002G285200 [PHVUL.002G285200] or G_PHVUL.002G285000 [PHVUL.002G285000] or G_PHVUL.002G285100 [PHVUL.002G285100]

108. NUCLEOTIDE-PYROPHOSPHATASE-RXN-UTP/WATER//UMP/PPI/PROTON.26.
   H2O + UTP <=> H+ + diphosphate + UMP  (cytosol)
   Genes: G_PHVUL.003G210800 [PHVUL.003G210800] or G_PHVUL.011G014800 [PHVUL.011G014800] or G_PHVUL.004G176900 [PHVUL.004G176900] or G_PHVUL.007G236950 [PHVUL.007G236950] or G_PHVUL.002G303900 [PHVUL.002G303900]

109. 5-NUCLEOTID-RXN-UMP/WATER//URIDINE/Pi.22.
   H2O + UMP => phosphate + uridine  (cytosol)
   Genes: G_PHVUL.010G137700 [PHVUL.010G137700] or G_PHVUL.003G059600 [PHVUL.003G059600] or G_PHVUL.003G152500 [PHVUL.003G152500] or G_PHVUL.003G122300 [PHVUL.003G122300] or G_PHVUL.009G220400 [PHVUL.009G220400] or G_PHVUL.009G231200 [PHVUL.009G231200] or G_PHVUL.009G058000 [PHVUL.009G058000] or G_PHVUL.005G157500 [PHVUL.005G157500] or G_PHVUL.008G089100 [PHVUL.008G089100] or G_PHVUL.007G056000 [PHVUL.007G056000] or G_PHVUL.007G137100 [PHVUL.007G137100] or G_PHVUL.002G045800 [PHVUL.002G045800]

110. RXNQT-4150, EC 3.1.3.5
   H2O + UMP => phosphate + uridine  (cytosol)
   Genes: G_PHVUL.002G045800 [PHVUL.002G045800] or G_PHVUL.007G137100 [PHVUL.007G137100] or G_PHVUL.007G056000 [PHVUL.007G056000] or G_PHVUL.008G089100 [PHVUL.008G089100] or G_PHVUL.005G157500 [PHVUL.005G157500] or G_PHVUL.009G058000 [PHVUL.009G058000] or G_PHVUL.009G231200 [PHVUL.009G231200] or G_PHVUL.009G220400 [PHVUL.009G220400] or G_PHVUL.003G122300 [PHVUL.003G122300] or G_PHVUL.003G152500 [PHVUL.003G152500] or G_PHVUL.003G059600 [PHVUL.003G059600] or G_PHVUL.010G137700 [PHVUL.010G137700]